One subsystem of Path2Models BMID000000141262, a genome-scale metabolic model of Zymomonas mobilis subsp. mobilis (strain ATCC 31821 / ZM4 / CP4): 21 reactions and 24 genes.
The model assigns no subsystems; reactions are grouped by the KEGG pathway of their KEGG reaction, so a group may be only a fragment of its pathway. Arrows are two-way because the pipeline did not curate directions.

1. 10-Formyltetrahydrofolate:L-methionyl-tRNA N-formyltransferase, EC 2.1.2.9
   (6S)-5,6,7,8-tetrahydrofolate + N-formylmethionyl-tRNA(fMet) <-> 10-formyltetrahydrofolate(2-) + Met-tRNA(Met)  (intracellular)
   Genes: ZMO0811

2. L-Methionine:tRNAMet ligase (AMP-forming), EC 6.1.1.10
   H(+) + diphosphate(3-) + AMP + Met-tRNA(Met) <-> ATP + L-methionine zwitterion + tRNA(Met)  (intracellular)
   Genes: ZMO1092

3. L-Cysteine:tRNA(Cys) ligase (AMP-forming), EC 6.1.1.16
   H(+) + ATP + L-cysteine zwitterion + tRNA(Cys) <-> diphosphate(3-) + AMP + L-cysteinyl-tRNA(Cys)  (intracellular)
   Genes: ZMO0186

4. L-glutamate:tRNA(Glu) ligase (AMP-forming), EC 6.1.1.17, 6.1.1.24
   ATP + L-glutamate + tRNA(Glu) <-> diphosphate(3-) + AMP + L-glutamyl-tRNA(Glu)  (intracellular)
   Genes: ZMO0900 or ZMO1964

5. Glu-tRNA(Gln):L-glutamine amido-ligase(ADP-forming), EC 6.3.5.7
   H2O + ATP + L-glutamine zwitterion + L-glutamyl-tRNA(Glu) <-> 2 H(+) + ADP + L-glutamate + Gln-tRNA(Gln) + phosphate  (intracellular)
   Genes: ZMO0782 or ZMO0783 or ZMO0784

6. Asp-tRNA(Asn):L-glutamine amido-ligase (ADP-forming), EC 6.3.5.6
   H2O + ATP + L-glutamine zwitterion + L-aspartyl-tRNA(Asn) <-> 2 H(+) + ADP + L-glutamate + Asn-tRNA(Asn) + phosphate  (intracellular)
   Genes: ZMO0782 or ZMO0783 or ZMO0784

7. L-Isoleucine:tRNA(Ile) ligase (AMP-forming), EC 6.1.1.5
   H(+) + diphosphate(3-) + AMP + L-isoleucyl-tRNA(Ile) <-> L-isoleucine zwitterion + ATP + tRNA(Ile)  (intracellular)
   Genes: ZMO0323

8. L-Phenylalanine:tRNA(Ala) ligase (AMP-forming), EC 6.1.1.20
   H(+) + diphosphate(3-) + AMP + L-phenylalanyl-tRNA(Phe) <-> ATP + tRNA(Phe) + L-phenylalanine  (intracellular)
   Genes: ZMO1513 or ZMO1514

9. L-Arginine:tRNA(Arg) ligase (AMP-forming), EC 6.1.1.19
   2 H(+) + diphosphate(3-) + AMP + Arg-tRNA(Arg) <-> ATP + L-argininium(1+) + tRNA(Arg)  (intracellular)
   Genes: ZMO0843

10. glycine:tRNA(Gly) ligase (AMP-forming), EC 6.1.1.14
   H(+) + diphosphate(3-) + AMP + glycyl-tRNA(Gly) <-> glycine + ATP + tRNA(Gly)  (intracellular)
   Genes: ZMO1444 or ZMO1446

11. L-Aspartate:tRNA(Asp) ligase (AMP-forming), EC 6.1.1.12, 6.1.1.23
   ATP + L-aspartate(1-) + tRNA(Asp) <-> diphosphate(3-) + AMP + L-aspartyl-tRNA(Asn)  (intracellular)
   Genes: ZMO0715

12. L-Serine:tRNA(Ser) ligase (AMP-forming), EC 6.1.1.11
   H(+) + diphosphate(3-) + AMP + L-seryl-tRNA(Ser) <-> ATP + L-serine + tRNA(Ser)  (intracellular)
   Genes: ZMO0986

13. L-serine:tRNASec ligase (AMP-forming), EC 6.1.1.11
   H(+) + ATP + L-serine + tRNA(Sec) <-> diphosphate(3-) + AMP + L-seryl-tRNA(Sec)  (intracellular)
   Genes: ZMO0986

14. L-Valine:tRNAVal ligase (AMP-forming), EC 6.1.1.9
   H(+) + diphosphate(3-) + AMP + L-valyl-tRNA(Val) <-> L-valine zwitterion + ATP + tRNA(Val)  (intracellular)
   Genes: ZMO1878

15. L-Alanine:tRNA(Ala) ligase (AMP-forming), EC 6.1.1.7
   H(+) + diphosphate(3-) + AMP + Ala-tRNA(Ala) <-> ATP + L-alanine zwitterion + tRNA(Ala)  (intracellular)
   Genes: ZMO0845

16. L-Lysine:tRNALys ligase (AMP-forming), EC 6.1.1.6
   H(+) + ATP + L-lysinium(1+) + MNXM95609 <-> diphosphate(3-) + AMP + L-lysyl-tRNA(Lys)  (intracellular)
   Genes: ZMO0890

17. L-Leucine:tRNA(Leu) ligase (AMP-forming), EC 6.1.1.4
   H(+) + diphosphate(3-) + AMP + Leu-tRNA(Leu) <-> L-leucine zwitterion + ATP + tRNA(Leu)  (intracellular)
   Genes: ZMO1435

18. L-Threonine:tRNA(Thr) ligase (AMP-forming), EC 6.1.1.3
   H(+) + diphosphate(3-) + AMP + L-threonyl-tRNA(Thr) <-> L-threonine zwitterion + ATP + tRNA(Thr)  (intracellular)
   Genes: ZMO0765

19. L-Tryptophan -tRNA(Trp) ligase (AMP-forming), EC 6.1.1.2
   H(+) + diphosphate(3-) + AMP + L-tryptophyl-tRNA(Trp) <-> ATP + tRNA(Trp) + L-tryptophan zwitterion  (intracellular)
   Genes: ZMO1640

20. L-Tyrosine:tRNA(Tyr) ligase (AMP-forming), EC 6.1.1.1
   H(+) + diphosphate(3-) + AMP + L-tyrosyl-tRNA(Tyr) <-> ATP + L-tyrosine zwitterion + tRNA(Tyr)  (intracellular)
   Genes: ZMO1643

21. L-proline:tRNA(Pro) ligase (AMP-forming), EC 6.1.1.15
   H(+) + diphosphate(3-) + AMP + L-prolyl-tRNA(Pro) <-> L-proline + ATP + tRNA(Pro)  (intracellular)
   Genes: ZMO0460

Subsystem: Aminoacyl-tRNA biosynthesis